AGORA2 Helicobacter pylori Hp H 44: Folate metabolism
Organism: Helicobacter pylori Hp H 44
25 reactions and 20 genes.
Reactions are grouped by the subsystem they have in other AGORA2 strains.

- chorismate + L-glutamine -> 4-amino-4-deoxychorismate + L-glutamate in the cytoplasm. 4-amino-4-deoxychorismate synthase (EC 2.6.1.85), encoded by 992049.3.1396_21.peg or 992049.3.378_22.peg.
- 4-amino-4-deoxychorismate -> 4-Aminobenzoate + proton + Pyruvate in the cytoplasm. 4-aminobenzoate synthase (EC 4.1.3.38), encoded by 992049.3.378_22.peg.
- 2-Amino-4-hydroxy-6-hydroxymethyl-7,8-dihydropteridine + 4-Aminobenzoate -> Dihydropteroate + Water in the cytoplasm. dihydropteroate synthase (EC 2.5.1.15), encoded by AYS73_RS06480 or WP_000636104.1 or WP_000570899.1.
- ATP + Dihydropteroate + L-glutamate -> ADP + 7,8-Dihydrofolate + proton + hydrogenphosphate in the cytoplasm. dihydrofolate synthase (EC 6.3.2.12), encoded by 992049.3.31_11_19.peg.
- 7,8-Dihydrofolate + Nicotinamide adenine dinucleotide phosphate <-> Folate + Nicotinamide adenine dinucleotide phosphate - reduced in the cytoplasm. dihydrofolate reductase (EC 1.5.1.3), encoded by AYS73_RS06480.
- 7,8-Dihydrofolate + proton + Nicotinamide adenine dinucleotide phosphate - reduced <-> Nicotinamide adenine dinucleotide phosphate + 5,6,7,8-Tetrahydrofolate in the cytoplasm. Dihydrofolate Reductase (EC 1.5.1.3), encoded by 992049.3.1341_13.peg.
- 5-formyltetrahydrofolate(2-) + L-glutamate <-> proton + N-Formyl-L-glutamate + 5,6,7,8-Tetrahydrofolate in the cytoplasm. 5-Formyltetrahydrofolate:L-glutamate N-formiminotransferase, encoded by AYS73_RS05985 or WP_001223434.1.
- ATP + L-glutamate + 5,6,7,8-Tetrahydrofolate -> ADP + proton + hydrogenphosphate + Tetrahydrofolyl-[Glu](2) in the cytoplasm. TetrahydrofolateL-glutamate gamma-ligase (ADP-forming) (EC 6.3.2.17), encoded by 992049.3.31_11_19.peg.
- 5-Formiminotetrahydrofolate + L-glutamate <-> N-Formimidoyl-L-glutamate + proton + 5,6,7,8-Tetrahydrofolate in the cytoplasm. Glutamate formiminotransferase (EC 2.1.2.5) @ Glutamate formyltransferase, encoded by AYS73_RS05985 or WP_001223434.1.
- 2-Amino-4-hydroxy-6-hydroxymethyl-7,8-dihydropteridine diphosphate + 4-Aminobenzoate -> Dihydropteroate + Diphosphate in the cytoplasm. dihydropteroate synthase (EC 2.5.1.15), encoded by 992049.3.1341_13.peg.
- 10-Formyltetrahydrofolate + ATP + 4 L-glutamate -> 10-formyltetrahydrofolate-[Glu](5) + ADP + 3 Water + proton + hydrogenphosphate in the cytoplasm. Folylpolyglutamate Synthetase (10Fthf) (EC 6.3.2.17), encoded by AYS73_RS00140 and AYS73_RS00140.
- meso-2,6-Diaminoheptanedioate + Water + Nicotinamide adenine dinucleotide phosphate <-> proton + L-2-Amino-6-oxopimelate + Nicotinamide adenine dinucleotide phosphate - reduced + Ammonium in the cytoplasm. Meso-diaminopimelate D-dehydrogenase (EC 1.4.1.16), encoded by 992049.3.375.peg.
- 7,8-dihydroneopterin 3-triphosphate(4-) + Water -> Dihydroneopterin monophosphate + proton + Diphosphate in the cytoplasm. Dihydroneopterin triphosphate pyrophosphatase (EC 3.6.1.-), no gene assigned.
- Dihydroneopterin monophosphate + Water -> Dihydroneopterin + hydrogenphosphate in the cytoplasm. Dihydroneopterin monophosphate dephosphorylase (EC 3.6.1.-), no gene assigned.
- Dihydroneopterin -> 2-Amino-4-hydroxy-6-hydroxymethyl-7,8-dihydropteridine + glycolaldehyde in the cytoplasm. dihydroneopterin aldolase (EC 4.1.2.25), encoded by 992049.3.1007_7.peg or 992049.3.1612_7.peg.
- 2-Amino-4-hydroxy-6-hydroxymethyl-7,8-dihydropteridine + ATP -> 2-Amino-4-hydroxy-6-hydroxymethyl-7,8-dihydropteridine diphosphate + AMP + proton in the cytoplasm. 2-amino-4-hydroxy-6-hydroxymethyldihydropteridine diphosphokinase (EC 2.7.6.3), encoded by 992049.3.496.peg.
- 5-formyltetrahydrofolate(2-) + ATP -> ADP + 5,10-Methenyltetrahydrofolate + hydrogenphosphate in the cytoplasm. 5-Formethyltetrahydrofolate Cyclo-Ligase (EC 6.3.3.2), encoded by AYS73_RS04625 or WP_000816516.1.
- Water + 5,10-Methenyltetrahydrofolate <-> 10-Formyltetrahydrofolate + proton in the cytoplasm. Methenyltetrahydrofolate Cyclohydrolase (EC 3.5.4.9), encoded by AYS73_RS03095 and AYS73_RS03095.
- 10-Formyltetrahydrofolate + Water -> Formate + proton + 5,6,7,8-Tetrahydrofolate in the cytoplasm. formyltetrahydrofolate deformylase (EC 3.5.1.10), encoded by WP_001883509.1 or AYS73_RS07385.
- 5,10-Methylenetetrahydrofolate + Nicotinamide adenine dinucleotide phosphate <-> 5,10-Methenyltetrahydrofolate + Nicotinamide adenine dinucleotide phosphate - reduced in the cytoplasm. Methylenetetrahydrofolate Dehydrogenase (NADP) (EC 1.5.1.5), encoded by AYS73_RS03095 and AYS73_RS03095.
- GTP + Water -> Formamidopyrimidine nucleoside triphosphate in the cytoplasm. GTP 7, 8-8, 9-Dihydrolase (EC 3.5.4.16), encoded by AYS73_RS05420.
- Formamidopyrimidine nucleoside triphosphate + Water -> 2,5-Diaminopyrimidine nucleoside triphosphate + Formate + proton in the cytoplasm. Formamidopyrimidine Nucleoside Triphosphate 7, 8-8, 9-Dihydrolase (EC 3.5.4.16), encoded by AYS73_RS05420.
- 2,5-Diaminopyrimidine nucleoside triphosphate -> 2,5-Diamino-6-(5-triphosphoryl-3,4-trihydroxy-2-oxopentyl)- amino-4-oxopyrimidine in the cytoplasm. GTP 7, 8-8, 9-Dihydrolase (EC 3.5.4.16), encoded by AYS73_RS05420.
- 7,8-dihydroneopterin 3-triphosphate(4-) + Water -> 2,5-Diamino-6-(5-triphosphoryl-3,4-trihydroxy-2-oxopentyl)- amino-4-oxopyrimidine in the cytoplasm. 2-Amino-4-Hydroxy-6- (Erythro-1, 2, 3-Trihydroxypropyl) Dihydropteridine Triphosphate 7, 8-8, 9-Dihydrolase (EC 3.5.4.16), encoded by AYS73_RS05420.
- 5-Methyltetrahydrofolate + Nicotinamide adenine dinucleotide <-> 2 proton + 5,10-Methylenetetrahydrofolate + Nicotinamide adenine dinucleotide - reduced in the cytoplasm. 5-Methyltetrahydrofolate:NAD+ Oxidoreductase / Ec:1.5.1.20, no gene assigned.

Genes: AYS73_RS05985, WP_001223434.1, 992049.3.378_22.peg, 992049.3.1396_21.peg, 992049.3.375.peg, AYS73_RS06480, 992049.3.1341_13.peg, 992049.3.31_11_19.peg, 992049.3.1007_7.peg, 992049.3.1612_7.peg, WP_000636104.1, WP_000570899.1, AYS73_RS00140, AYS73_RS04625, WP_000816516.1, WP_001883509.1, AYS73_RS07385, 992049.3.496.peg, AYS73_RS03095, AYS73_RS05420